PWY-8254 in an organism or community that the file does not name
Subsystem of B_producta (DriesClose/Validation-PaRMMoSaHN), a genome-scale metabolic model of an organism or community that the file does not name. It holds 4 reactions and 1 gene.

- NAD + Cholate → H+ + NADH + 3alpha,12alpha-Dihydroxy-7-oxo-5beta-cholanate in the cytosol. 3alpha,7alpha,12alpha-Trihydroxy-5beta-cholanate:NAD+ 7-oxidoreductase (EC 1.1.1.159), encoded by OCPOBL_03325.
- NAD + Chenodiol → H+ + NADH + (3alpha,5beta)-3-hydroxy-7-oxocholan-24-oate in the cytosol. chenodeoxycholate dehydrogenase chenodeoxycholate dehydrogenase (EC 1.1.1.159), encoded by OCPOBL_03325.
- NAD [cytosol] + Cholate [extracellular space] → H+ [cytosol] + NADH [cytosol] + 3alpha,12alpha-Dihydroxy-7-oxo-5beta-cholanate [extracellular space]. 7-alpha hydroxysteroid dehydrogenase, NAD+ dependent, cholate specific (EC 1.1.1.159), encoded by OCPOBL_03325.
- NAD [cytosol] + Chenodiol [extracellular space] → H+ [cytosol] + NADH [cytosol] + (3alpha,5beta)-3-hydroxy-7-oxocholan-24-oate [extracellular space]. 7-alpha hydroxysteroid dehydrogenase, NAD+ dependent (EC 1.1.1.159), encoded by OCPOBL_03325.